Ubiquinone and other terpenoid-quinone biosynthesis in Levilactobacillus brevis ATCC 14869 = DSM 20054
Subsystem of Lactobacillus brevis ATCC 14869 (Tjmoutinho/Lactobacillus), a genome-scale metabolic model of Levilactobacillus brevis ATCC 14869 = DSM 20054. It holds 9 reactions and 4 genes.
The model file names no subsystems; reactions are grouped by the subsystem or pathway that their identifiers have in BiGG, VMH, KEGG or MetaCyc, so a group may be only a fragment of its pathway.

1. L-Tyrosine:2-oxoglutarate aminotransferase, EC 2.6.1.1, 2.6.1.5, 2.6.1.57
   2-Oxoglutarate + L-Tyrosine <-> L-Glutamate + p-hydroxyphenylpyruvate  (cytosol)
   Genes: 649758_._3_._peg_._62 or 649758_._3_._peg_._774

2. O-Succinylbenzoate:CoA ligase (AMP-forming), EC 6.2.1.26
   ATP + CoA + Succinylbenzoate -> PPi + AMP + H+ + Succinylbenzoyl-CoA  (cytosol)
   Genes: 649758_._3_._peg_._1246

3. 4-(2-carboxyphenyl)-4-oxobutanoyl-CoA dehydratase (cyclizing), EC 4.1.3.36
   H+ + Succinylbenzoyl-CoA -> H2O + 1,4-Dihydroxy-2-naphthoyl-CoA  (cytosol)
   Genes: 649758_._3_._peg_._924

4. rxn03397_c, EC 2.1.1.201
   S-Adenosyl-L-methionine + 2-Octaprenyl-6-methoxy-1,4-benzoquinone -> S-Adenosyl-homocysteine + H+ + 2-Octaprenyl-3-methyl-6-methoxy-1,4-benzoquinone  (cytosol)

5. 2-Octaprenyl-3-methyl-6-methoxy-1,4-benzoquinone ,NADPH2:oxygen oxidoreductase, EC 1.14.13.-
   NADPH + O2 + H+ + 2-Octaprenyl-3-methyl-6-methoxy-1,4-benzoquinone -> H2O + NADP + 2-Octaprenyl-3-methyl-5-hydroxy-6-methoxy-1,4-benzoquinone  (cytosol)

6. 3-demethylubiquinone-9 3-o-methyltransferase, EC 2.1.1.64
   S-Adenosyl-L-methionine + 2-Octaprenyl-3-methyl-5-hydroxy-6-methoxy-1,4-benzoquinone -> S-Adenosyl-homocysteine + H+ + Ubiquinone-8  (cytosol)

7. all-trans-octaprenyl-diphosphate:4-hydroxybenzoate 3-octaprenyltransferase, EC 2.5.1.-, 2.5.1.39
   4-Hydroxybenzoate + Farnesylfarnesylgeraniol -> PPi + H+ + 3-Octaprenyl-4-hydroxybenzoate  (cytosol)

8. 3-octaprenyl-4-hydroxybenzoate carboxy-lyase, EC 4.1.1.-
   H+ + 3-Octaprenyl-4-hydroxybenzoate -> CO2 + 2-Octaprenylphenol  (cytosol)

9. S-adenosyl-L-methionine:3-(all-trans-octaprenyl)benzene-1,2-diol 2-O-methyltransferase, EC 2.1.1.222
   S-Adenosyl-L-methionine + 2-Octaprenyl-6-hydroxyphenol -> S-Adenosyl-homocysteine + H+ + 2-Octaprenyl-6-methoxyphenol  (cytosol)